Tyrosine, Tryptophan, and Phenylalanine Metabolism in an organism or community that the file does not name
Subsystem of SRR9220730.asm1 (Gibbons-Lab/2021_microbiome_course_data), a genome-scale metabolic model of an organism or community that the file does not name. It holds 22 reactions and 24 genes.
The model file names no subsystems; reactions are grouped by the subsystem or pathway that their identifiers have in BiGG, VMH, KEGG or MetaCyc, so a group may be only a fragment of its pathway.

1. 3-deoxy-D-arabino-heptulosonate 7-phosphate synthetase, EC 2.5.1.54
   D-Erythrose 4-phosphate + H2O + Phosphoenolpyruvate -> 2-Dehydro-3-deoxy-D-arabino-heptonate 7-phosphate + Phosphate  (cytosol)
   Genes: k141_25_107 or k141_25_108

2. 3-dehydroquinate synthase, EC 4.2.3.4
   2-Dehydro-3-deoxy-D-arabino-heptonate 7-phosphate -> 3-Dehydroquinate + Phosphate  (cytosol)
   Genes: k141_69_33

3. 3-dehydroquinate dehydratase, irreversible, EC 4.2.1.10
   3-Dehydroquinate -> 3-Dehydroshikimate + H2O  (cytosol)
   Genes: k141_28_11 or k141_69_32 or k141_69_33

4. Shikimate dehydrogenase, EC 1.1.1.25, 1.1.1.282
   3-Dehydroshikimate + H+ + NADPH <-> NADP+ + Shikimate  (cytosol)
   Genes: k141_38_56 or k141_69_33

5. Shikimate kinase, EC 2.7.1.71
   ATP + Shikimate -> ADP + H+ + Shikimate 5-phosphate  (cytosol)
   Genes: k141_69_33

6. 3-phosphoshikimate 1-carboxyvinyltransferase, EC 2.5.1.19
   Phosphoenolpyruvate + Shikimate 5-phosphate <-> 5-O-(1-Carboxyvinyl)-3-phosphoshikimate + Phosphate  (cytosol)
   Genes: k141_61_24 or k141_69_33

7. Chorismate synthase, EC 4.2.3.5
   5-O-(1-Carboxyvinyl)-3-phosphoshikimate -> Chorismate + Phosphate  (cytosol)
   Genes: k141_69_34

8. Anthranilate synthase, EC 4.1.3.27
   Chorismate + L-Glutamine -> Anthranilate + L-Glutamate + H+ + Pyruvate  (cytosol)
   Genes: k141_40_21 or k141_7_15 or (k141_40_21 and k141_7_15) or (k141_65_13 and k141_7_15)

9. Anthranilate phosphoribosyltransferase, EC 2.4.2.18
   Anthranilate + 5-Phospho-alpha-D-ribose 1-diphosphate -> Diphosphate + N-(5-Phospho-D-ribosyl)anthranilate  (cytosol)
   Genes: k141_40_21 or k141_65_13 or k141_7_15

10. Phosphoribosylanthranilate isomerase (irreversible), EC 5.3.1.24
   N-(5-Phospho-D-ribosyl)anthranilate -> 1-(2-Carboxyphenylamino)-1-deoxy-D-ribulose 5-phosphate  (cytosol)
   Genes: k141_48_9

11. Indole-3-glycerol-phosphate synthase, EC 4.1.1.48
   1-(2-Carboxyphenylamino)-1-deoxy-D-ribulose 5-phosphate + H+ -> C'-(3-Indolyl)-glycerol 3-phosphate + CO2 + H2O  (cytosol)
   Genes: k141_40_21 or k141_54_5

12. Tryptophan synthase (indoleglycerol phosphate), EC 4.2.1.20
   C'-(3-Indolyl)-glycerol 3-phosphate + L-Serine -> Glyceraldehyde 3-phosphate + H2O + L-Tryptophan  (cytosol)
   Genes: k141_54_5 or k141_54_6 or (k141_54_5 and k141_54_6)

13. Tryptophan synthase (indoleglycerol phosphate), EC 4.1.2.8, 4.2.1.20
   C'-(3-Indolyl)-glycerol 3-phosphate -> Glyceraldehyde 3-phosphate + Indole  (cytosol)
   Genes: k141_54_5 or k141_54_6 or (k141_54_5 and k141_54_6)

14. Tryptophan synthase (indole), EC 4.2.1.122, 4.2.1.20
   Indole + L-Serine -> H2O + L-Tryptophan  (cytosol)
   Genes: k141_54_5 or (k141_54_5 and k141_54_6)

15. Phenylalanine transaminase, EC 2.6.1.1, 2.6.1.5, 2.6.1.57, 2.6.1.9
   2-Oxoglutarate + L-Phenylalanine <-> L-Glutamate + Phenylpyruvate  (cytosol)
   Genes: k141_28_47 or k141_33_4 or k141_38_48 or k141_39_5 or k141_58_150 or k141_70_21

16. Tyrosine transaminase, EC 2.6.1.1, 2.6.1.5, 2.6.1.57, 2.6.1.9
   2-Oxoglutarate + L-Tyrosine <-> 3-(4-Hydroxyphenyl)pyruvate + L-Glutamate  (cytosol)
   Genes: k141_28_47 or k141_33_4 or k141_38_48 or k141_39_5 or k141_70_21

17. Tyrosine transaminase  irreversible, EC 2.6.1.1, 2.6.1.5, 2.6.1.57, 2.6.1.9
   3-(4-Hydroxyphenyl)pyruvate + L-Glutamate -> 2-Oxoglutarate + L-Tyrosine  (cytosol)
   Genes: k141_28_47 or k141_58_150

18. Chorismate mutase, EC 5.4.99.5
   Chorismate -> Prephenate  (cytosol)
   Genes: k141_25_25

19. Prephenate dehydrogenase, EC 1.3.1.12
   NAD+ + Prephenate -> 3-(4-Hydroxyphenyl)pyruvate + CO2 + NADH  (cytosol)
   Genes: k141_25_25 or k141_71_70

20. Prephenate dehydratase, EC 4.2.1.51, 4.2.1.91
   H+ + Prephenate -> CO2 + H2O + Phenylpyruvate  (cytosol)
   Genes: k141_71_69

21. Indole 3 pyruvate decarboxylase, EC 4.1.1.43, 4.1.1.74
   H+ + Indolepyruvate <-> CO2 + Indole 3 acetaldehyde  (cytosol)

22. Aldehyde dehydrogenase  indole 3 acetaldehyde  NADP, EC 1.2.1.5
   H2O + Indole 3 acetaldehyde + NADP+ -> 2 H+ + Indole 3 acetate + NADPH  (cytosol)
   Genes: k141_58_131